# Cardiolipin Biosynthesis CL(18:0/18:4(6Z,9Z,12Z,15Z)/18:4(6Z,9Z,12Z,15Z)/18:2(9Z,12Z)) (SMP0650789)

Organism: Rattus norvegicus
Category: Metabolite Pathway / Metabolic
Propagated by homology from S

## Description
Cardiolipin (CL) is an important component of the inner mitochondrial membrane where it constitutes about 20% of the total lipid composition. It is essential for the optimal function of numerous enzymes that are involved in mitochondrial energy metabolism (Wikipedia). Cardiolipin biosynthesis occurs mainly in the mitochondria, but there also exists an alternative synthesis route for CDP-diacylglycerol that takes place in the endoplasmic reticulum. This second route may supplement this pathway. All membrane-localized enzymes are coloured dark green in the image. First, dihydroxyacetone phosphate (or glycerone phosphate) from glycolysis is used by the cytosolic enzyme glycerol-3-phosphate dehydrogenase [NAD(+)] to synthesize sn-glycerol 3-phosphate. Second, the mitochondrial outer membrane enzyme glycerol-3-phosphate acyltransferase esterifies an acyl-group to the sn-1 position of sn-glycerol 3-phosphate to form 1-acyl-sn-glycerol 3-phosphate (lysophosphatidic acid or LPA). Third, the enzyme 1-acyl-sn-glycerol-3-phosphate acyltransferase converts LPA into phosphatidic acid (PA or 1,2-diacyl-sn-glycerol 3-phosphate) by esterifying an acyl-group to the sn-2 position of the glycerol backbone. PA is then transferred to the inner mitochondrial membrane to continue cardiolipin synthesis. Fourth, magnesium-dependent phosphatidate cytidylyltransferase catalyzes the conversion of PA into CDP-diacylglycerol. Fifth, CDP-diacylglycerol--glycerol-3-phosphate 3-phosphatidyltransferase synthesizes phosphatidylglycerophosphate (PGP). Sixth, phosphatidylglycerophosphatase and protein-tyrosine phosphatase dephosphorylates PGP to form phosphatidylglycerol (PG). Last, cardiolipin synthase catalyzes the synthesis of cardiolipin by transferring a phosphatidyl group from a second CDP-diacylglycerol to PG. It requires a divalent metal cation cofactor.

## References
PMID 15057822, PMID 22673903, PMID 15489334, PMID 15632090